Carotenoid biosynthesis in Kutzneria viridogrisea DSM 43870
Subsystem of KBase model GCF_000525635.1, a genome-scale metabolic model of Kutzneria viridogrisea DSM 43870. It holds 3 reactions and 3 genes.
The model file names no subsystems; reactions are grouped by the subsystem or pathway that their identifiers have in BiGG, VMH, KEGG or MetaCyc, so a group may be only a fragment of its pathway.

reaction | equation | compartment | EC | gene rule | PMID
rxn01489_c0: Geranylgeranyl-diphosphate:geranylgeranyl-diphosphate geranylgeranyltransferase | 2 Geranylgeranyl diphosphate → PPi + H+ + Prephytoene diphosphate | cytosol | 2.5.1.32, 2.5.1.99 | KALB_RS20025 and KALB_RS20030 and KALB_RS09995 | -
rxn02945_c0: prephytoene diphosphate:geranylgeranyl-diphosphate geranylgeranyltransferase | Prephytoene diphosphate → PPi + H+ + 15-cis-Phytoene | cytosol | 2.5.1.32 | KALB_RS20025 and KALB_RS20030 and KALB_RS09995 | -
rxn05031_c0: prephytoene diphosphate:geranylgeranyl-diphosphate geranylgeranyltransferase | Prephytoene diphosphate → PPi + H+ + Phytoene | cytosol | 2.5.1.32 | KALB_RS20025 and KALB_RS20030 and KALB_RS09995 | -

Genes: KALB_RS20025, KALB_RS20030, KALB_RS09995